One subsystem of GCF_964239495.1 (pascalaldo/bigg_models_data), a genome-scale metabolic model of an organism or community that the file does not name: 8 reactions and 9 genes.
The model file names no subsystems; reactions are grouped by the subsystem or pathway that their identifiers have in BiGG, VMH, KEGG or MetaCyc, so a group may be only a fragment of its pathway.

reaction | equation | compartment | EC | gene rule | PMID
6-phospho-beta-galactosidase | H2O + Lactose-6-phosphate ⇌ D-Galactose 6-phosphate + Beta-D-Glucose | cytosol | - | CLOINNGCF_964239495_18280 | -
Arbutin 6-phosphate glucohydrolase | Arbutin 6-phosphate + H2O → Beta D glucose 6 phosphate + Hydroquinone | cytosol | - | CLOINNGCF_964239495_17510 | -
Arabino-3-hexulose-6-P Isomerase | D-Fructose 6-phosphate → Arabino-3-hexulose-6-P | cytosol | - | CLOINNGCF_964239495_07120 | -
Ribulose-5-P Synthetase | Arabino-3-hexulose-6-P → Formaldehyde + D-Ribulose 5-phosphate | cytosol | - | CLOINNGCF_964239495_11705 | -
N-acetyl-D-mannosamine kinase | N-Acetyl-D-mannosamine + ATP → N-Acetyl-D-mannosamine 6-phosphate + ADP + H+ | cytosol | - | CLOINNGCF_964239495_05570 | -
Aldose 1-epimerase | Alpha D-glucose ⇌ D-Glucose | cytosol | 5.1.3.3 | CLOINNGCF_964239495_07415 | -
Phosphoglycolate phosphatase | 2-Phosphoglycolate + H2O → Glycolate + Phosphate | cytosol | - | CLOINNGCF_964239495_05780 or CLOINNGCF_964239495_12175 | -
Ribokinase reversible | ATP + D-Ribose → ADP + Alpha-D-Ribose 5-phosphate + H+ | cytosol | - | CLOINNGCF_964239495_03795 | -

Genes: CLOINNGCF_964239495_18280, CLOINNGCF_964239495_17510, CLOINNGCF_964239495_07120, CLOINNGCF_964239495_05570, CLOINNGCF_964239495_07415, CLOINNGCF_964239495_05780, CLOINNGCF_964239495_12175, CLOINNGCF_964239495_03795, CLOINNGCF_964239495_11705

Subsystem: Carbohydrate Metabolism